Pentose phosphate pathway in Lacticaseibacillus rhamnosus
Subsystem of Lactobacillus rhamnosus strain Lrh9 (Tjmoutinho/Lactobacillus), a genome-scale metabolic model of Lacticaseibacillus rhamnosus. It holds 19 reactions and 29 genes.
The model file names no subsystems; reactions are grouped by the subsystem or pathway that their identifiers have in BiGG, VMH, KEGG or MetaCyc, so a group may be only a fragment of its pathway.

1. beta-D-Glucose:NAD+ 1-oxoreductase, EC 1.1.1.118, 1.1.1.47
   NAD + beta-D-Glucose ⇌ NADH + H+ + Gluconolactone  (cytosol)
   Genes: 47715_._150_._peg_._2386 or 47715_._150_._peg_._2386

2. beta-D-Glucose:NADP+ 1-oxoreductase, EC 1.1.1.119, 1.1.1.47
   NADP + beta-D-Glucose ⇌ NADPH + H+ + Gluconolactone  (cytosol)
   Genes: 47715_._150_._peg_._2386 or 47715_._150_._peg_._2386

3. ATP:D-ribose 5-phosphotransferase, EC 2.7.1.15
   ATP + D-Ribose ⇌ ADP + H+ + ribose-5-phosphate  (cytosol)
   Genes: 47715_._150_._peg_._2247

4. ATP:D-ribose-5-phosphate diphosphotransferase, EC 2.7.6.1
   ATP + ribose-5-phosphate ⇌ AMP + H+ + PRPP  (cytosol)
   Genes: 47715_._150_._peg_._2226 or 47715_._150_._peg_._632

5. Sedoheptulose-7-phosphate:D-glyceraldehyde-3-phosphate glycolaldehyde transferase, EC 2.2.1.1
   Glyceraldehyde3-phosphate + Sedoheptulose7-phosphate ⇌ ribose-5-phosphate + D-Xylulose5-phosphate  (cytosol)
   Genes: 47715_._150_._peg_._2914 or 47715_._150_._peg_._2913

6. D-Ribose 1,5-phosphomutase, EC 5.4.2.2, 5.4.2.7
   Ribose 1-phosphate ⇌ ribose-5-phosphate  (cytosol)
   Genes: 47715_._150_._peg_._2184 or 47715_._150_._peg_._469

7. D-Ribulose-5-phosphate 3-epimerase, EC 5.1.3.1
   D-Ribulose5-phosphate ⇌ D-Xylulose5-phosphate  (cytosol)
   Genes: (47715_._150_._peg_._1035 or 47715_._150_._peg_._2750) or (47715_._150_._peg_._1960 or 47715_._150_._peg_._2894 or 47715_._150_._peg_._426)

8. D-Xylulose 5-phosphate D-glyceraldehyde-3-phosphate-lyase (adding phosphate; acetyl-phosphate-forming), EC 4.1.2.22, 4.1.2.9
   Phosphate + D-Xylulose5-phosphate → H2O + Glyceraldehyde3-phosphate + Acetylphosphate  (cytosol)
   Genes: 47715_._150_._peg_._2079

9. 2-dehydro-3-deoxy-D-gluconate-6-phosphate D-glyceraldehyde-3-phosphate-lyase, EC 4.1.2.-, 4.1.2.14
   2-Keto-3-deoxy-6-phosphogluconate ⇌ Pyruvate + Glyceraldehyde3-phosphate  (cytosol)
   Genes: (47715_._150_._peg_._368 or 47715_._150_._peg_._376) and 47715_._150_._peg_._368

10. sedoheptulose-7-phosphate:D-glyceraldehyde-3-phosphate glyceronetransferase, EC 2.2.1.2
   Glyceraldehyde3-phosphate + Sedoheptulose7-phosphate ⇌ D-fructose-6-phosphate + D-Erythrose4-phosphate  (cytosol)
   Genes: 47715_._150_._peg_._1601 or 47715_._150_._peg_._2749

11. 2-deoxy-D-ribose-5-phosphate acetaldehyde-lyase (D-glyceraldehyde-3-phosphate-forming), EC 4.1.2.4
   deoxyribose-5-phosphate ⇌ Acetaldehyde + Glyceraldehyde3-phosphate  (cytosol)
   Genes: 47715_._150_._peg_._2183 or 47715_._150_._peg_._2525

12. ATP:2-dehydro-3-deoxy-D-gluconate 6-phosphotransferase, EC 2.7.1.178, 2.7.1.45
   ATP + 2-keto-3-deoxygluconate ⇌ ADP + H+ + 2-Keto-3-deoxy-6-phosphogluconate  (cytosol)
   Genes: 47715_._150_._peg_._1795 or 47715_._150_._peg_._2251

13. ATP:(R)-glycerate 2-phosphotransferase, EC 2.7.1.-, 2.7.1.165, 2.7.1.31
   ATP + Glycerate ⇌ ADP + H+ + 2-Phospho-D-glycerate  (cytosol)
   Genes: 47715_._150_._peg_._1535

14. 2-Deoxy-D-ribose 1-phosphate 1,5-phosphomutase, EC 5.4.2.7
   deoxyribose-1-phosphate ⇌ deoxyribose-5-phosphate  (cytosol)
   Genes: 47715_._150_._peg_._2184

15. Deoxyribokinase, EC 2.7.1.15
   ADP + H+ + deoxyribose-5-phosphate ⇌ ATP + Thyminose  (cytosol)
   Genes: 47715_._150_._peg_._2247

16. ATP:D-Gluconate 6-phosphotransferase, EC 2.7.1.12
   ATP + GLCN ⇌ ADP + H+ + 6-Phospho-D-gluconate  (cytosol)
   Genes: 47715_._150_._peg_._1456 or 47715_._150_._peg_._1456

17. 6-Phospho-D-gluconate:NADP+ 2-oxidoreductase (decarboxylating), EC 1.1.1.351, 1.1.1.44
   NADP + 6-Phospho-D-gluconate → NADPH + CO2 + D-Ribulose5-phosphate  (cytosol)
   Genes: 47715_._150_._peg_._1455 or 47715_._150_._peg_._2112

18. beta-D-Glucose-6-phosphate:NADP+ 1-oxoreductase, EC 1.1.1.49
   NADP + beta-D-Glucose 6-phosphate ⇌ NADPH + H+ + 6-phospho-D-glucono-1-5-lactone  (cytosol)
   Genes: 47715_._150_._peg_._1517 or 47715_._150_._peg_._1518

19. 6-Phospho-D-glucono-1,5-lactone lactonohydrolase, EC 3.1.1.31
   H2O + 6-phospho-D-glucono-1-5-lactone → H+ + 6-Phospho-D-gluconate  (cytosol)
   Genes: 47715_._150_._peg_._544